Carbon fixation pathways in prokaryotes - Microbacterium sp. BDGP8
KEGG pathway mibd00720
Organism: Microbacterium sp. BDGP8 (Prokaryotes > Bacteria > Actinomycetota > Microbacterium)
Derived from the reference map by orthology, which does not show that the pathway is active here.
Only part of this genome's gene assignments is listed here.
Class: Metabolism > Energy metabolism

Reactions
* Succinate <=> Fumarate. Quinone + Succinate <=> Hydroquinone + Fumarate (R02164, EC 1.3.5.1). Catalysed by succinate dehydrogenase flavoprotein subunit: sdhA (P6897_12690).
* Succinate => Succinyl-CoA. ATP + Succinate + CoA <=> ADP + Orthophosphate + Succinyl-CoA (R00405, EC 6.2.1.5). Catalysed by succinyl-CoA synthetase alpha subunit: sucD (P6897_13050); succinyl-CoA synthetase beta subunit: sucC (P6897_13055).
* Acetyl-CoA <=> Acetyl phosphate. Acetyl-CoA + Orthophosphate <=> CoA + Acetyl phosphate (R00230, EC 2.3.1.8). Catalysed by phosphate acetyltransferase: pta (P6897_04770).
* Acetate => Acetyl-CoA. ATP + Acetate + CoA <=> AMP + Diphosphate + Acetyl-CoA (R00235, EC 6.2.1.1). Catalysed by acetyl-CoA synthetase: acs (P6897_11335).

Modules complete in this genome
* Phosphate acetyltransferase-acetate kinase pathway, acetyl-CoA => acetate (M00579)
